Generated by homology with MetaCyc database (JunGeng/Microbiota-D3): guanosine ribonucleotides de novo biosynthesis
Organism: an organism or community that the file does not name
4 reactions and 5 genes.

reaction | equation | compartment | EC | gene rule | PMID
IMP-DEHYDROG-RXN: IMP dehydrogenase;inosine-5'-monophosphate dehydrogenase;inosine 5'-monophosphate dehydrogenase | IMP + NAD+ + H2O <-> NADH + H+ + XMP | system | 1.1.1.205 | WP_004846637.1 | -
GMP-SYN-GLUT-RXN: GMP synthase;xanthosine-5'-phosphate:L-glutamine amido-ligase (AMP-forming) | ATP + L-glutamine + H2O + XMP -> AMP + L-glutamate + GMP + diphosphate + 2 H+ | system | 6.3.5.2 | WP_004847372.1 or WP_009320664.1 | -
GUANYL-KIN-RXN: GMP kinase;guanylate kinase | ATP + GMP <-> ADP + GDP | system | 2.7.4.8 | WP_009242618.1 | -
GDPKIN-RXN: GDP kinase | ATP + GDP -> ADP + GTP | system | 2.7.4.6 | WP_044929484.1 | -